A KEGG organism pathway
Organism: Yarrowia lipolytica (Eukaryotes > Fungi > Ascomycetes > Dipodascomycetes) (part 10 of 10)
Derived from the reference map by orthology, which does not show that the pathway is active here.

[Further reactions]
Glutaminyl-tRNA <=> L-Glutamyl-tRNA(Gln). Glutaminyl-tRNA + L-Glutamate + Orthophosphate + ADP <=> L-Glutamyl-tRNA(Gln) + L-Glutamine + ATP + H2O (R03905, EC 6.3.5.7). Catalysed by aspartyl-tRNA(Asn)/glutamyl-tRNA(Gln) amidotransferase subunit A: YALI2_E01050g (2908770), YALI0F23441g; aspartyl-tRNA(Asn)/glutamyl-tRNA(Gln) amidotransferase subunit B: YALI2_E00192g (2912526), YALI0E09240g; glutamyl-tRNA(Gln) amidotransferase subunit F: YALI0B23386g.
3'-CMP <=> Cytidine. 3'-CMP + H2O <=> Cytidine + Orthophosphate (R02370, EC 3.1.3.6). Catalysed by 5'/3'-nucleotidase: YALI2_A00563g, YALI2_B00424g, YALI2_D01062g, YALI0A08217g, YALI0C19866g, YALI0D03465g.
3-Hydroxyisovaleryl-CoA <=> 3-Methylcrotonyl-CoA. 3-Hydroxyisovaleryl-CoA <=> 3-Methylcrotonyl-CoA + H2O (R04137, EC 4.2.1.17). Catalysed by enoyl-CoA hydratase: YALI2_C00330g, YALI0B10406g.
(2S,3S)-3-Hydroxy-2-methylbutanoyl-CoA <=> 2-Methylbut-2-enoyl-CoA. (2S,3S)-3-Hydroxy-2-methylbutanoyl-CoA <=> 2-Methylbut-2-enoyl-CoA + H2O (R04204, EC 4.2.1.17). Catalysed by enoyl-CoA hydratase: YALI2_C00330g, YALI0B10406g.
2-Methylbut-2-enoyl-CoA <=> (S)-2-Methylbutanoyl-CoA. (S)-2-Methylbutanoyl-CoA + Acceptor <=> 2-Methylbut-2-enoyl-CoA + Reduced acceptor (R03172, EC 1.3.8.5). Catalysed by short-chain 2-methylacyl-CoA dehydrogenase: YALI2_D00809g, YALI0D15708g.
2-Aminoethylphosphonate <=> CMP-2-aminoethylphosphonate. CTP + 2-Aminoethylphosphonate <=> Diphosphate + CMP-2-aminoethylphosphonate (R04247, EC 2.7.7.14). Catalysed by ethanolamine-phosphate cytidylyltransferase: YALI2_C01074g, YALI0C06303g.
CMP-2-aminoethylphosphonate <=> Diacylglyceryl-2-aminoethylphosphonate. CMP-2-aminoethylphosphonate + 1,2-Diacyl-sn-glycerol <=> CMP + Diacylglyceryl-2-aminoethylphosphonate (R04920, EC 2.7.8.1). Catalysed by ethanolaminephosphotransferase: YALI2_E00531g, YALI0E26565g.
O-1-Alk-1-enyl-2-acyl-sn-glycero-3-phosphoethanolamine <=> 1-Alkenyl-2-acylglycerol. O-1-Alk-1-enyl-2-acyl-sn-glycero-3-phosphoethanolamine + CMP <=> 1-Alkenyl-2-acylglycerol + CDP-ethanolamine (R07384, EC 2.7.8.1). Catalysed by ethanolaminephosphotransferase: YALI2_E00531g, YALI0E26565g.
O-1-Alk-1-enyl-2-acyl-sn-glycero-3-phosphoethanolamine <=> 2-Acyl-1-(1-alkenyl)-sn-glycero-3-phosphate. O-1-Alk-1-enyl-2-acyl-sn-glycero-3-phosphoethanolamine + H2O <=> 2-Acyl-1-(1-alkenyl)-sn-glycero-3-phosphate + Ethanolamine (R07385, EC 3.1.4.4). Catalysed by phospholipase D1/2: YALI2_E00378g, YALI0E18898g.
5-Hydroxyindoleacetaldehyde <=> 5-Hydroxyindoleacetate. 5-Hydroxyindoleacetaldehyde + NAD+ + H2O <=> 5-Hydroxyindoleacetate + H+ + NADH (R04903, EC 1.2.1.3). Catalysed by aldehyde dehydrogenase (NAD+): YALI2_A00423g, YALI2_B00020g, YALI2_E01038g, YALI2_F00086g, YALI2_C01148g, YALI2_D00150g, YALI2_E00008g, YALI2_D00619g, YALI0A17875g, YALI0B01298g, YALI0C03025g, YALI0D07942g, YALI0E00264g, YALI0F04444g, YALI0F23793g.
Se-Methyl-L-selenocysteine <=> Methaneselenol. Se-Methyl-L-selenocysteine + H2O <=> Pyruvate + Ammonia + Methaneselenol (R09366, EC 4.4.1.1). Catalysed by cystathionine gamma-lyase: YALI2_F00114g, YALI0F05874g.
L-Selenocysteine <=> L-Selenocystathionine. O-Phosphorylhomoserine + L-Selenocysteine <=> L-Selenocystathionine + Orthophosphate (R04944, EC 2.5.1.48). Catalysed by cystathionine gamma-synthase: YALI2_D00783g, YALI0D17402g.
L-Selenocystathionine <=> Selenohomocysteine. L-Selenocystathionine + H2O <=> Selenohomocysteine + Ammonia + Pyruvate (R04941, EC 4.4.1.13). Catalysed by cysteine-S-conjugate beta-lyase: YALI2_D01112g, YALI0D00605g.
Selenohomocysteine <=> L-Selenomethionine. Selenohomocysteine + 5-Methyltetrahydropteroyltri-L-glutamate <=> L-Selenomethionine + Tetrahydropteroyltri-L-glutamate (R09365, EC 2.1.1.14). Catalysed by 5-methyltetrahydropteroyltriglutamate--homocysteine methyltransferase: YALI2_E00259g, YALI0E12683g.
L-Selenomethionine <=> Methaneselenol. L-Selenomethionine + H2O <=> Methaneselenol + Ammonia + 2-Oxobutanoate (R04770, EC 4.4.1.1). Catalysed by cystathionine gamma-lyase: YALI2_F00114g, YALI0F05874g.
L-Selenomethionine <=> Selenomethionyl-tRNA(Met). ATP + L-Selenomethionine + tRNA(Met) <=> AMP + Diphosphate + Selenomethionyl-tRNA(Met) (R04773, EC 6.1.1.10). Catalysed by methionyl-tRNA synthetase: YALI2_E00926g (2908563), YALI2_D00072g (2910581), YALI0D03619g, YALI0F29843g.
L-Selenocysteine <=> L-Selenocystathionine. O-Succinyl-L-homoserine + L-Selenocysteine <=> L-Selenocystathionine + Succinate (R04946, EC 2.5.1.48). Catalysed by cystathionine gamma-synthase: YALI2_D00783g, YALI0D17402g.
Guanosine 3'-phosphate <=> Guanosine. Guanosine 3'-phosphate + H2O <=> Guanosine + Orthophosphate (R02148, EC 3.1.3.6). Catalysed by 5'/3'-nucleotidase: YALI2_A00563g, YALI2_B00424g, YALI2_D01062g, YALI0A08217g, YALI0C19866g, YALI0D03465g.
trans-3-Chloroacrylic acid <=> trans-3-Chloroallyl aldehyde. trans-3-Chloroallyl aldehyde + H2O <=> trans-3-Chloroacrylic acid + 2 H+ (R05237, EC 1.2.1.3). Catalysed by aldehyde dehydrogenase (NAD+): YALI2_A00423g, YALI2_B00020g, YALI2_E01038g, YALI2_F00086g, YALI2_C01148g, YALI2_D00150g, YALI2_E00008g, YALI2_D00619g, YALI0A17875g, YALI0B01298g, YALI0C03025g, YALI0D07942g, YALI0E00264g, YALI0F04444g, YALI0F23793g.
trans-3-Chloroallyl aldehyde <=> trans-3-Chloro-2-propene-1-ol. trans-3-Chloro-2-propene-1-ol + NAD+ <=> trans-3-Chloroallyl aldehyde + NADH + H+ (R05233, EC 1.1.1.1). Catalysed by S-(hydroxymethyl)glutathione dehydrogenase / alcohol dehydrogenase: YALI2_F00789g, YALI0F09603g; alcohol dehydrogenase, propanol-preferring: YALI2_A00240g, YALI2_A00254g, YALI2_D00627g, YALI2_E01410g, YALI2_E01608g, YALI2_E01768g, YALI0A15147g, YALI0A16379g, YALI0D25630g, YALI0E07766g, YALI0E17787g.
cis-3-Chloroacrylic acid <=> cis-3-Chloroallyl aldehyde. cis-3-Chloroallyl aldehyde + H2O <=> cis-3-Chloroacrylic acid + 2 H+ (R05238, EC 1.2.1.3). Catalysed by aldehyde dehydrogenase (NAD+): YALI2_A00423g, YALI2_B00020g, YALI2_E01038g, YALI2_F00086g, YALI2_C01148g, YALI2_D00150g, YALI2_E00008g, YALI2_D00619g, YALI0A17875g, YALI0B01298g, YALI0C03025g, YALI0D07942g, YALI0E00264g, YALI0F04444g, YALI0F23793g.
cis-3-Chloroallyl aldehyde <=> cis-3-Chloro-2-propene-1-ol. cis-3-Chloro-2-propene-1-ol + NAD+ <=> cis-3-Chloroallyl aldehyde + NADH + H+ (R05234, EC 1.1.1.1). Catalysed by S-(hydroxymethyl)glutathione dehydrogenase / alcohol dehydrogenase: YALI2_F00789g, YALI0F09603g; alcohol dehydrogenase, propanol-preferring: YALI2_A00240g, YALI2_A00254g, YALI2_D00627g, YALI2_E01410g, YALI2_E01608g, YALI2_E01768g, YALI0A15147g, YALI0A16379g, YALI0D25630g, YALI0E07766g, YALI0E17787g.
Chloroacetic acid <=> Chloroacetaldehyde. Chloroacetaldehyde + NAD+ + H2O <=> Chloroacetic acid + NADH + H+ (R05286, EC 1.2.1.3). Catalysed by aldehyde dehydrogenase (NAD+): YALI2_A00423g, YALI2_B00020g, YALI2_E01038g, YALI2_F00086g, YALI2_C01148g, YALI2_D00150g, YALI2_E00008g, YALI2_D00619g, YALI0A17875g, YALI0B01298g, YALI0C03025g, YALI0D07942g, YALI0E00264g, YALI0F04444g, YALI0F23793g.
1-Phosphatidyl-1D-myo-inositol 3,5-bisphosphate <=> 1-Phosphatidyl-1D-myo-inositol 3-phosphate. ATP + 1-Phosphatidyl-1D-myo-inositol 3-phosphate <=> ADP + 1-Phosphatidyl-1D-myo-inositol 3,5-bisphosphate (R05802, EC 2.7.1.150). Catalysed by 1-phosphatidylinositol-3-phosphate 5-kinase: YALI2_E01175g (2911856), YALI0E29161g.
L-Allothreonine <=> Glycine. L-Allothreonine <=> Glycine + Acetaldehyde (R06171, EC 4.1.2.48). Catalysed by threonine aldolase: YALI2_A00341g, YALI0A21417g.
D-Arabitol <=> D-Ribulose. D-Arabitol + NAD+ <=> D-Ribulose + NADH + H+ (R07134, EC 1.1.1.250). Catalysed by D-arabinitol 2-dehydrogenase: YALI2_F00952g (2908139), YALI0F02211g.
D-Sorbitol <=> L-Sorbose. D-Sorbitol + NADP+ <=> L-Sorbose + NADPH + H+ (R07346, EC 1.1.1.289). Catalysed by sorbose reductase: YALI2_C00454g (2906628), YALI2_D00395g (2911146), YALI0B16192g, YALI0D18964g.
1-(1-Alkenyl)-sn-glycero-3-phosphoethanolamine <=> O-1-Alk-1-enyl-2-acyl-sn-glycero-3-phosphoethanolamine. O-1-Alk-1-enyl-2-acyl-sn-glycero-3-phosphoethanolamine + H2O <=> 1-(1-Alkenyl)-sn-glycero-3-phosphoethanolamine + Carboxylate (R07379, EC 3.1.1.4). Catalysed by TAG lipase / steryl ester hydrolase / phospholipase A2 / LPA acyltransferase: YALI2_F00199g, YALI0F10010g.
Phosphatidylinositol-3,4,5-trisphosphate <=> 1-Phosphatidyl-1D-myo-inositol 3,4-bisphosphate. Phosphatidylinositol-3,4,5-trisphosphate + H2O <=> 1-Phosphatidyl-1D-myo-inositol 3,4-bisphosphate + Orthophosphate (R09827, EC 3.1.3.36). Catalysed by synaptojanin: YALI2_D00121g, YALI0D06413g.
Linamarin <=> Acetone cyanohydrin. Linamarin + H2O <=> Acetone cyanohydrin + beta-D-Glucose (R10040, EC 3.2.1.21). Catalysed by beta-glucosidase: YALI2_C00800g, YALI2_F00028g, YALI0B14289g, YALI0F01672g.
Very-long-chain (3R)-3-hydroxyacyl-CoA <=> Very-long-chain 3-oxoacyl-CoA. Very-long-chain (3R)-3-hydroxyacyl-CoA + NADP+ <=> Very-long-chain 3-oxoacyl-CoA + NADPH + H+ (R10826, EC 1.1.1.330). Catalysed by 17beta-estradiol 17-dehydrogenase / very-long-chain 3-oxoacyl-CoA reductase: YALI2_A00584g, YALI0A06787g.
Very-long-chain (3R)-3-hydroxyacyl-CoA <=> Very-long-chain trans-2,3-dehydroacyl-CoA. Very-long-chain (3R)-3-hydroxyacyl-CoA <=> Very-long-chain trans-2,3-dehydroacyl-CoA + H2O (R10827, EC 4.2.1.134). Catalysed by very-long-chain (3R)-3-hydroxyacyl-CoA dehydratase: YALI2_F00233g (2908265), YALI0F11935g.
L-Allothreonine <=> L-2-Amino-3-oxobutanoic acid. L-Allothreonine + NADP+ <=> L-2-Amino-3-oxobutanoic acid + NADPH + H+ (R10851, EC 1.1.1.381). Catalysed by 3-hydroxy acid dehydrogenase / malonic semialdehyde reductase: YALI2_C01052g, YALI0C07414g.
1-Phosphatidyl-1D-myo-inositol 3,5-bisphosphate <=> 1-Phosphatidyl-1D-myo-inositol 5-phosphate. 1-Phosphatidyl-1D-myo-inositol 3,5-bisphosphate + H2O <=> 1-Phosphatidyl-1D-myo-inositol 5-phosphate + Orthophosphate (R10928, EC 3.1.3.95). Catalysed by myotubularin-related protein 6/7/8: YALI2_E01286g (2912682), YALI0E23738g.
(S)-2-Aminobutanoate <=> 2-Oxobutanoate. (S)-2-Aminobutanoate + 2-Oxoglutarate <=> 2-Oxobutanoate + L-Glutamate (R10991, EC 2.6.1.42). Catalysed by branched-chain amino acid aminotransferase: YALI2_E00628g, YALI2_D01099g, YALI0D01265g, YALI0F19910g.
(S)-2-Aminobutanoate <=> gamma-L-Glutamyl-L-2-aminobutyrate. ATP + L-Glutamate + (S)-2-Aminobutanoate <=> ADP + Orthophosphate + gamma-L-Glutamyl-L-2-aminobutyrate (R10993, EC 6.3.2.2). Catalysed by glutamate---cysteine ligase catalytic subunit: YALI2_E00604g, YALI0E30129g; glutamate---cysteine ligase regulatory subunit: YALI2_C00967g, YALI0B05412g.
gamma-L-Glutamyl-L-2-aminobutyrate <=> Ophthalmate. ATP + gamma-L-Glutamyl-L-2-aminobutyrate + Glycine <=> ADP + Orthophosphate + Ophthalmate (R10994, EC 6.3.2.3). Catalysed by glutathione synthase: YALI2_B00458g, YALI0C17831g.
1-Phosphatidyl-1D-myo-inositol 3,5-bisphosphate <=> 1-Phosphatidyl-1D-myo-inositol 3-phosphate. 1-Phosphatidyl-1D-myo-inositol 3,5-bisphosphate + H2O <=> 1-Phosphatidyl-1D-myo-inositol 3-phosphate + Orthophosphate (R12124, EC 3.1.3.-). Catalysed by phosphatidylinositol 3,5-bisphosphate 5-phosphatase: YALI2_F00437g (2911626), YALI0E33099g.
Polyprenol <=> Dolichol. Dolichol + NADP+ <=> Polyprenol + NADPH + H+ (R12299, EC 1.3.1.94). Catalysed by 3-oxo-5-alpha-steroid 4-dehydrogenase 3 / polyprenol reductase: YALI2_E00165g, YALI0E07788g.
Dolichol <=> Dolichyl phosphate. CTP + Dolichol <=> CDP + Dolichyl phosphate (R01018, EC 2.7.1.108). Catalysed by dolichol kinase: YALI2_E01382g (2911738), YALI0E18942g.
Dolichal <=> ditrans,polycis-Polyprenal. Dolichal + NADP+ <=> ditrans,polycis-Polyprenal + NADPH + H+ (R13444, EC 1.3.1.94). Catalysed by 3-oxo-5-alpha-steroid 4-dehydrogenase 3 / polyprenol reductase: YALI2_E00165g, YALI0E07788g.
C22972 <=> C22966 + Hexadecanoic acid. C22972 + H2O <=> C22966 + Hexadecanoic acid (R12687, EC 3.-.-.-). Catalysed by GPI inositol-deacylase: YALI2_C00319g, YALI2_F00914g, YALI2_E00902g, YALI0B10043g, YALI0F03927g, YALI0F30767g.
C22966 <=> C22967. C22966 + H2O <=> C22967 + Unsaturated fatty acid (R13395, EC 3.1.1.-). Catalysed by post-GPI attachment to proteins factor 3: YALI2_D00539g, YALI0D25454g.
Daidzin <=> Daidzein. Daidzin + H2O <=> Daidzein + beta-D-Glucose (R13051, EC 3.2.1.21). Catalysed by beta-glucosidase: YALI2_C00800g, YALI2_F00028g, YALI0B14289g, YALI0F01672g.
beta-D-Fructose 2,6-bisphosphate <=> D-Fructose 6-phosphate. ATP + D-Fructose 6-phosphate <=> ADP + beta-D-Fructose 2,6-bisphosphate (R13202, EC 2.7.1.105). Catalysed by 6-phosphofructo-2-kinase: YALI2_E00951g (2907666), YALI0F27885g.
Acyl-[acyl-carrier protein] + Malonyl-[acyl-carrier protein] <=> 3-Oxoacyl-[acyl-carrier protein] + CO2 + Acyl-carrier protein (R02768, EC 2.3.1.179). Catalysed by 3-oxoacyl-[acyl-carrier-protein] synthase II: YALI2_E00840g, YALI0F30679g.

[Other genes on the map]
YALI2_A00058g (2906354): ubiquinol-cytochrome c reductase iron-sulfur subunit [K00411; EC 7.1.1.8]
YALI0A02915g: YALI0A02915p [K00411; EC 7.1.1.8]
cob-i1 (802618): ubiquinol-cytochrome c reductase cytochrome b subunit [K00412]
cob (802619): COB protein [K00412]
cob (YalifMp23): COB protein [K00412]
cob-i1 (YalifMp27): COB-i1 protein [K00412]
YALI2_A00430g (2906335): ubiquinol-cytochrome c reductase cytochrome c1 subunit [K00413]
YALI0A17468g: YALI0A17468p [K00413]
YALI2_F00810g (2908481): ubiquinol-cytochrome c reductase core subunit 2 [K00415]
YALI0F08613g: YALI0F08613p [K00415]
YALI2_E01015g (2908447): ubiquinol-cytochrome c reductase subunit 6 [K00416]
YALI0F24673g: YALI0F24673p [K00416]
YALI0E34037g: YALI0E34037p [K00417]
YALI2_F00966g (2908158): ubiquinol-cytochrome c reductase subunit 8 [K00418]
YALI0F01771g: YALI0F01771p [K00418]
YALI2_B00625g (2906637): ubiquinol-cytochrome c reductase subunit 9 [K00419]
YALI0B01540g: YALI0B01540p [K00419]
YALI2_B00108g (2910119): ubiquinol-cytochrome c reductase subunit 10 [K00420]
YALI0C12210g: YALI0C12210p [K00420]
YALI2_C00098g (2909806): Acyl-CoA desaturase [K00507; EC 1.14.19.1]
YALI0C05951g: YALI0C05951p [K00507; EC 1.14.19.1]
YALI2_C00635g (2906704): H+-transporting ATPase [K01535; EC 7.1.2.1]
YALI0B22066g: YALI0B22066p [K01535; EC 7.1.2.1]
YALI2_F00555g (7009589): F-type H+-transporting ATP synthase subunit e [K01549]
YALI0E32164g: YALI0E32164p [K01549]
atp8 (802621): ATP8 protein [K02125]
atp8 (YalifMp12): ATP8 protein [K02125]
atp6 (802623): ATP6 protein [K02126]
atp6 (YalifMp13): ATP6 protein [K02126]
YALI2_E00635g (2907796): F-type H+-transporting ATPase subunit b [K02127]
YALI0F20306g: YALI0F20306p [K02127]
atp9 (802622): ATP synthetase subunit 9 [K02128]
atp9 (YalifMp17): ATP synthetase subunit 9 [K02128]
YALI2_F00933g (2907749): F-type H+-transporting ATPase subunit alpha [K02132]
YALI0F03179g: YALI0F03179p [K02132]
YALI2_B00074g (2907185): F-type H+-transporting ATPase subunit beta [K02133; EC 7.1.2.2]
YALI0B03982g: YALI0B03982p [K02133; EC 7.1.2.2]
YALI2_D00702g (2910195): F-type H+-transporting ATPase subunit delta [K02134]
YALI0D22022g: YALI0D22022p [K02134]
YALI2_F00054g (2907762): F-type H+-transporting ATPase subunit gamma [K02136]
YALI0F02893g: YALI0F02893p [K02136]
YALI2_D00862g (2910146): F-type H+-transporting ATPase subunit O [K02137]
YALI0D12584g: YALI0D12584p [K02137]
YALI2_C00942g (2907546): F-type H+-transporting ATPase subunit d [K02138]
YALI0B06831g: YALI0B06831p [K02138]
YALI2_D00238g (2910601): F-type H+-transporting ATPase subunit f [K02139]
YALI0D11814g: YALI0D11814p [K02139]
YALI2_C00567g (7009423): F-type H+-transporting ATPase subunit g [K02140]
YALI0B21527g: YALI0B21527p [K02140]
YALI2_F00093g (2908594): F-type H+-transporting ATPase subunit h [K02141]
YALI0F04774g: YALI0F04774p [K02141]
YALI2_D00355g (2911301): F-type H+-transporting ATPase subunit j [K02142]
YALI0D17490g: YALI0D17490p [K02142]
YALI0B11913g: YALI0B11913p [K02143]
YALI2_E01587g (2912496): V-type H+-transporting ATPase subunit H [K02144]
YALI0E08617g: YALI0E08617p [K02144]
YALI2_A00542g (2905763): V-type H+-transporting ATPase subunit A [K02145; EC 7.1.2.2]
YALI0A09900g: YALI0A09900p [K02145; EC 7.1.2.2]
YALI2_F00651g (2907811): V-type H+-transporting ATPase subunit d [K02146]
YALI0F16181g: YALI0F16181p [K02146]
YALI2_E00548g (2912247): V-type H+-transporting ATPase subunit B [K02147]
YALI0E27346g: YALI0E27346p [K02147]
YALI2_A00516g (2905953): V-type H+-transporting ATPase subunit C [K02148]
YALI0A11143g: YALI0A11143p [K02148]
YALI2_D00008g (2910396): V-type H+-transporting ATPase subunit D [K02149]
YALI0D00583g: YALI0D00583p [K02149]
YALI2_F00662g (2909045): V-type H+-transporting ATPase subunit E [K02150]
YALI0F15631g: YALI0F15631p [K02150]
YALI2_E01437g (2911580): V-type H+-transporting ATPase subunit F [K02151]
YALI0E16192g: YALI0E16192p [K02151]
YALI2_E01533g (2912750): V-type H+-transporting ATPase subunit G [K02152]
YALI0E11355g: YALI0E11355p [K02152]
YALI2_E00848g (2907662): V-type H+-transporting ATPase subunit a [K02154]
YALI2_E01562g (2912577): V-type H+-transporting ATPase subunit a [K02154]
YALI0E09933g: YALI0E09933p [K02154]
YALI0F31119g: YALI0F31119p [K02154]
YALI2_E01019g (2908707): V-type H+-transporting ATPase 16kDa proteolipid subunit [K02155]
YALI2_F00570g (2911941): V-type H+-transporting ATPase 16kDa proteolipid subunit [K02155]
YALI0E31471g: YALI0E31471p [K02155]
YALI0F24475g: YALI0F24475p [K02155]
cox1 (802596): cytochrome c oxidase subunit 1 [K02256; EC 7.1.1.9]
cox1-i7 (802606): COX1-i7 protein [K02256; EC 7.1.1.9]
cox1-i5 (802613): COX1-i5 protein [K02256; EC 7.1.1.9]
cox1 (YalifMp03): cytochrome c oxidase subunit 1 [K02256; EC 7.1.1.9]
cox1-i7 (YalifMp05): COX1-i7 protein [K02256; EC 7.1.1.9]
cox1-i5 (YalifMp06): COX1-i5 protein [K02256; EC 7.1.1.9]
cox1-i3 (YalifMp08): COX1-i3 protein [K02256; EC 7.1.1.9]
YALI2_E01558g (2912583): cytochrome c oxidase assembly protein subunit 11 [K02258]
YALI0E10065g: YALI0E10065p [K02258]
YALI2_B00463g (2910068): cytochrome c oxidase assembly protein subunit 17 [K02260]
YALI0C17391g: YALI0C17391p [K02260]
cox2 (YalifMp18): cytochrome c oxidase subunit 2 [K02261]
cox3 (802599): cytochrome c oxidase subunit 3 [K02262]
cox3 (YalifMp14): cytochrome c oxidase subunit 3 [K02262]
YALI2_F00066g (2907731): cytochrome c oxidase subunit 4 [K02263]
YALI0F03567g: YALI0F03567p [K02263]
YALI0F26675g: YALI0F26675p [K02263]
YALI2_E01556g (2912587): cytochrome c oxidase subunit 5a [K02264]
YALI0E10144g: YALI0E10144p [K02264]
YALI2_E00398g (2911778): cytochrome c oxidase subunit 5b [K02265]
YALI0E19723g: YALI0E19723p [K02265]
YALI2_F00061g (2907750): cytochrome c oxidase subunit 6a [K02266]
YALI0F03201g: YALI0F03201p [K02266]
YALI2_E01427g (2911633): cytochrome c oxidase subunit 6b [K02267]
YALI0E16709g: YALI0E16709p [K02267]
YALI2_E01504g (7009551): cytochrome c oxidase subunit 7 [K02269]
YALI2_F00079g (7009605): cytochrome c oxidase subunit 7 [K02269]
YALI0E12628g: YALI0E12628p [K02269]
YALI0F04114g: YALI0F04114p [K02269]
YALI2_F00909g (2907703): cytochrome c oxidase subunit 7c [K02272]
YALI0F04103g: YALI0F04103p [K02272]
YALI2_C00032g (2909122): Glucosamine-6-phosphate isomerase [K02564; EC 3.5.99.6]
YALI0C01419g: YALI0C01419p [K02564; EC 3.5.99.6]
YALI2_E00541g (2912770): MFS transporter, PAT family, solute carrier family 33 (acetyl-CoA transportor), member 1 [K03372; EC 2.3.1.-]
YALI0E26983g: YALI0E26983p [K03372; EC 2.3.1.-]
YALI2_F00792g (2908701): V-type H+-transporting ATPase 21kDa proteolipid subunit [K03661]
YALI0F09405g: YALI0F09405p [K03661]
YALI2_E00725g (2908423): NADH:quinone reductase (non-electrogenic) [K03885; EC 1.6.5.9]
YALI2_E01645g (2912322): NADH:quinone reductase (non-electrogenic) [K03885; EC 1.6.5.9]
YALI0E05599g: YALI0E05599p [K03885; EC 1.6.5.9]
YALI0F25135g: YALI0F25135p [K03885; EC 1.6.5.9]
YALI2_C00420g (2907350): NADH dehydrogenase (ubiquinone) Fe-S protein 4 [K03937]
YALI0B14861g: YALI0B14861p [K03937]
YALI2_F00394g (7009632): NADH dehydrogenase (ubiquinone) Fe-S protein 5 [K03938]
YALI0F18359g: YALI0F18359p [K03938]
YALI2_D00757g (2911149): NADH dehydrogenase (ubiquinone) Fe-S protein 6 [K03939]
YALI0D19030g: YALI0D19030p [K03939]
YALI2_C01145g (2909066): NADH dehydrogenase (ubiquinone) 1 alpha subcomplex subunit 2 [K03946]
YALI0C03201g: YALI0C03201p [K03946]
YALI2_E01303g (2912924): NADH dehydrogenase (ubiquinone) 1 alpha subcomplex subunit 5 [K03949]
YALI0E23089g: YALI0E23089p [K03949]
YALI2_A00667g (2906039): NADH dehydrogenase (ubiquinone) 1 alpha subcomplex subunit 6 [K03950]
YALI0A01419g: YALI0A01419p [K03950]
YALI2_A00365g (2905789): NADH dehydrogenase (ubiquinone) 1 alpha subcomplex subunit 8 [K03952]
YALI0A20680g: YALI0A20680p [K03952]
YALI2_D00524g (2910508): NADH dehydrogenase (ubiquinone) 1 alpha subcomplex subunit 9 [K03953]
YALI0D24585g: YALI0D24585p [K03953]
YALI2_D00525g (2910510): NADH dehydrogenase (ubiquinone) 1 alpha/beta subcomplex 1, acyl-carrier protein [K03955]
YALI2_D00298g (2911329): NADH dehydrogenase (ubiquinone) 1 alpha/beta subcomplex 1, acyl-carrier protein [K03955]
YALI0D14850g: YALI0D14850p [K03955]
YALI0D24629g: YALI0D24629p [K03955]
YALI2_D00909g (7009503): NADH dehydrogenase (ubiquinone) 1 beta subcomplex subunit 3 [K03959]
YALI0D10274g: YALI0D10274p [K03959]
YALI2_F00562g (7009587): NADH dehydrogenase (ubiquinone) 1 beta subcomplex subunit 7 [K03963]
YALI0E31766g: YALI0E31766p [K03963]
YALI2_D01026g (2910661): NADH dehydrogenase (ubiquinone) 1 beta subcomplex subunit 8 [K03964]
YALI0D04939g: YALI0D04939p [K03964]
YALI2_D00974g (2910800): NADH dehydrogenase (ubiquinone) 1 beta subcomplex subunit 9 [K03965]
YALI0D07216g: YALI0D07216p [K03965]
YALI2_A00130g (2905871): GPI-anchor transamidase subunit GAA1 [K05289]
YALI0A08536g: YALI0A08536p [K05289]
YALI2_F00831g (2908395): GPI-anchor transamidase subunit K [K05290]
YALI0F07733g: YALI0F07733p [K05290]
YALI2_D00859g (2911259): GPI-anchor transamidase subunit S [K05291]
YALI0D12749g: YALI0D12749p [K05291]
YALI2_C00547g (2907190): GPI-anchor transamidase subunit T [K05292]
YALI0B20746g: YALI0B20746p [K05292]
YALI2_E00341g (2911647): GPI-anchor transamidase subunit U [K05293]
YALI0E17017g: YALI0E17017p [K05293]
YALI2_C00375g (2907625): Mannan polymerase complex subunit MNN9 [K05529; EC 2.4.1.232]
YALI0B12518g: YALI0B12518p [K05529; EC 2.4.1.232]
YALI2_E00514g (2912616): Putative alpha-1,6-mannosyltransferase MNN10 [K05531; EC 2.4.1.-]
YALI0E25894g: YALI0E25894p [K05531; EC 2.4.1.-]
YALI2_F00629g (2908873): Putative alpha-1,6-mannosyltransferase MNN11 [K05532; EC 2.4.1.-]
YALI0F17402g: YALI0F17402p [K05532; EC 2.4.1.-]
YALI2_C00067g (2909678): Mannan polymerase II complex ANP1 subunit [K05533; EC 2.4.1.-]
YALI2_E01720g (2912086): Mannan polymerase II complex anp1 subunit [K05533; EC 2.4.1.-]
YALI0C04004g: YALI0C04004p [K05533; EC 2.4.1.-]
YALI0E02222g: YALI0E02222p [K05533; EC 2.4.1.-]
YALI2_F00840g (2908453): Putative glycosyltransferase HOC1 [K05534; EC 2.4.1.-]
YALI0F07260g: YALI0F07260p [K05534; EC 2.4.1.-]
YALI2_A00213g (2906179): Alpha-1,2-mannosyltransferase MNN21 [K05535; EC 2.4.1.-]
YALI0A13585g: YALI0A13585p [K05535; EC 2.4.1.-]
YALI2_D00179g (2910838): cytochrome c [K08738]
YALI0D09273g: YALI0D09273p [K08738]
YALI2_C00885g (2906773): Delta(12) fatty acid desaturase [K10256; EC 1.14.19.6, 1.14.19.22]
YALI0B10153g: YALI0B10153p [K10256; EC 1.14.19.6, 1.14.19.22]
YALI2_B00006g (2907560): NADH dehydrogenase (ubiquinone) 1 alpha subcomplex subunit 12 [K11352]
YALI2_B00640g (90949520): NADH dehydrogenase (ubiquinone) 1 alpha subcomplex subunit 12 [K11352]
YALI0B00792g: YALI0B00792p [K11352]
YALI2_E00578g (7009581): NADH dehydrogenase (ubiquinone) 1 alpha subcomplex subunit 13 [K11353]
YALI0E28930g: YALI0E28930p [K11353]
YALI2_E00353g (2911679): 6-phosphofructo-2-kinase / fructose-2,6-biphosphatase 2 [K19029; EC 2.7.1.105, 3.1.3.46]
YALI0E17633g: YALI0E17633p [K19029; EC 2.7.1.105, 3.1.3.46]
YALI2_D00444g (2911054): 6-phosphofructo-2-kinase / fructose-2,6-biphosphatase 4 [K19030; EC 2.7.1.105, 3.1.3.46]
YALI0D21010g: YALI0D21010p [K19030; EC 2.7.1.105, 3.1.3.46]
YALI2_E01137g (2911988): isopenicillin-N N-acyltransferase like protein [K19200]
YALI0E30833g: YALI0E30833p [K19200]
YALI2_E00619g (2911910): trehalose 6-phosphate synthase complex regulatory subunit [K22337]
YALI0E31086g: YALI0E31086p [K22337]
YALI2_E00606g (2911939): membrane-bound O-acyltransferase GUP1_2 [K25162]
YALI0E30283g: YALI0E30283p [K25162]

This pathway is Metabolic pathways - Yarrowia lipolytica.
KEGG pathway yli01100

[Modules complete in this genome]
Valine/isoleucine biosynthesis, pyruvate => valine / 2-oxobutanoate => isoleucine (M00019)
Serine biosynthesis, glycerate-3P => serine (M00020)
Shikimate pathway, phosphoenolpyruvate + erythrose-4P => chorismate (M00022)
Phenylalanine biosynthesis, chorismate => phenylpyruvate => phenylalanine (M00024)
Tyrosine biosynthesis, chorismate => HPP => tyrosine (M00025)
GABA (gamma-Aminobutyrate) shunt (M00027)
C10-C20 isoprenoid biosynthesis, non-plant eukaryotes (M00367)
Histidine biosynthesis, PRPP => histidine (M00026)
Ornithine biosynthesis, glutamate => ornithine (M00028)
Lysine biosynthesis, AAA pathway, 2-oxoglutarate => 2-aminoadipate => lysine (M00030)
Ubiquinone biosynthesis, eukaryotes, 4-hydroxybenzoate + polyprenyl-PP => ubiquinone (M00128)
De novo purine biosynthesis, PRPP + glutamine => IMP (M00048)
Adenine ribonucleotide biosynthesis, IMP => ADP,ATP (M00049)
Guanine ribonucleotide biosynthesis, IMP => GDP,GTP (M00050)
Pyrimidine ribonucleotide biosynthesis, UMP => UDP/UTP,CDP/CTP (M00052)
Polyamine biosynthesis, arginine => ornithine => putrescine (M00134)
Deoxyribonucleotide biosynthesis, ADP/GDP/CDP/UDP => dATP/dGTP/dCTP/dUTP (M00053)
Methionine salvage pathway (M00034)
beta-Oxidation, acyl-CoA synthesis (M00086)
C1-unit interconversion, eukaryotes (M00141)
NADH:ubiquinone oxidoreductase, mitochondria (M00142)
N-glycan precursor biosynthesis (M00055)
Cysteine biosynthesis, homocysteine + serine => cysteine (M00338)
NADH dehydrogenase (ubiquinone) Fe-S protein/flavoprotein complex, mitochondria (M00143)
Succinate dehydrogenase (ubiquinone) (M00148)
Citrate cycle, first carbon oxidation, oxaloacetate => 2-oxoglutarate (M00010)
Citrate cycle, second carbon oxidation, 2-oxoglutarate => oxaloacetate (M00011)
Glyoxylate cycle (M00012)
Glycolysis, core module involving three-carbon compounds (M00002)
Gluconeogenesis, oxaloacetate => fructose-6P (M00003)
Pentose phosphate pathway (Pentose phosphate cycle) (M00004)
PRPP biosynthesis, ribose-5P => PRPP (M00005)
Lysine biosynthesis, 2-oxoglutarate => 2-oxoadipate (M00433)
Pentose phosphate pathway, oxidative phase, glucose-6P => ribulose-5P (M00006)
Glycolysis (Embden-Meyerhof pathway), glucose => pyruvate (M00001)
Glutathione biosynthesis, glutamate => glutathione (M00118)
Fatty acid elongation in endoplasmic reticulum (M00415)
Pentose phosphate pathway, non-oxidative phase, fructose-6P => ribose-5P (M00007)
Citrate cycle (TCA cycle, Krebs cycle) (M00009)
Malonate semialdehyde pathway, propanoyl-CoA => acetyl-CoA (M00013)
Proline biosynthesis, glutamate => proline (M00015)
Methionine biosynthesis, aspartate => homoserine => methionine (M00017)
Threonine biosynthesis, aspartate => homoserine => threonine (M00018)
Coenzyme A biosynthesis, pantothenate => CoA (M00120)
Biotin biosynthesis, pimeloyl-ACP/CoA => biotin (M00123)
C5 isoprenoid biosynthesis, mevalonate pathway (M00095)
Acylglycerol degradation (M00098)
Sphingosine degradation (M00100)
Assimilatory sulfate reduction, sulfate => H2S (M00176)
Cytochrome bc1 complex respiratory unit (M00151)
UDP-Glc biosynthesis, Glc => UDP-Glc (M00549)
Glycine cleavage system (M00621)
Galactose degradation, Leloir pathway, galactose => alpha-D-glucose-1P (M00632)
UDP-Gal biosynthesis, Gal => UDP-Gal (M00554)
N-glycosylation by oligosaccharyltransferase (M00072)
N-glycan precursor trimming (M00073)
Isoleucine biosynthesis, threonine => 2-oxobutanoate => isoleucine (M00570)
Leucine biosynthesis, 2-oxoisovalerate => 2-oxoisocaproate (M00432)
Fatty acid biosynthesis, initiation (M00082)
Fatty acid biosynthesis, elongation (M00083)
Pyruvate oxidation, pyruvate => acetyl-CoA (M00307)
Triacylglycerol biosynthesis (M00089)
Phosphatidylcholine (PC) biosynthesis, choline => PC (M00090)
Phosphatidylcholine (PC) biosynthesis, PE => PC (M00091)
Phosphatidylethanolamine (PE) biosynthesis, ethanolamine => PE (M00092)
Phosphatidylethanolamine (PE) biosynthesis, PA => PS => PE (M00093)
Ceramide biosynthesis (M00094)
Heme biosynthesis, animals and fungi, glycine => heme (M00868)
Arginine biosynthesis, ornithine => arginine (M00844)
Glycogen degradation, glycogen => glucose-6P (M00855)
Glycogen biosynthesis, glucose-1P => glycogen/starch (M00854)
Lipoic acid biosynthesis, eukaryotes, octanoyl-ACP => dihydrolipoyl-H (M00882)
Lipoic acid biosynthesis, octanoyl-CoA => dihydrolipoyl-E2 (M00884)
UDP-GlcNAc biosynthesis, eukaryotes, Fru-6P => UDP-GlcNAc (M00892)
Pyrimidine deoxyribonucleotide biosynthesis, UDP => dTTP (M00938)
Proline degradation, proline => glutamate (M00970)
Proline metabolism (M00972)
Riboflavin biosynthesis, fungi, GTP => riboflavin/FMN/FAD (M00911)
Pantothenate biosynthesis, 2-oxoisovalerate/spermine => pantothenate (M00913)
NAD biosynthesis, tryptophan => quinolinate => NAD (M00912)
Pyridoxal phosphate biosynthesis, R5P + glyceraldehyde-3P + glutamine => pyridoxal-P (M00916)
GDP-Man biosynthesis, Man => GDP-Man (M01015)
GDP-Man biosynthesis, Fru-6P => GDP-Man (M01000)

[Related pathways]
Glycolysis / Gluconeogenesis; Citrate cycle (TCA cycle); Pentose phosphate pathway; Pentose and glucuronate interconversions; Fructose and mannose metabolism; Galactose metabolism; Ascorbate and aldarate metabolism; Fatty acid biosynthesis; Fatty acid elongation; Fatty acid degradation; Steroid biosynthesis; Ubiquinone and other terpenoid-quinone biosynthesis; Oxidative phosphorylation; Arginine biosynthesis; Purine metabolism; Pyrimidine metabolism; Alanine, aspartate and glutamate metabolism; Glycine, serine and threonine metabolism; Monobactam biosynthesis; Cysteine and methionine metabolism; Valine, leucine and isoleucine degradation; Valine, leucine and isoleucine biosynthesis; Lysine biosynthesis; Lysine degradation; Penicillin and cephalosporin biosynthesis; Arginine and proline metabolism; Carbapenem biosynthesis; Histidine metabolism; Tyrosine metabolism; Phenylalanine metabolism; Tryptophan metabolism; Phenylalanine, tyrosine and tryptophan biosynthesis; beta-Alanine metabolism; Taurine and hypotaurine metabolism; Phosphonate and phosphinate metabolism; Selenocompound metabolism; Cyanoamino acid metabolism; D-Amino acid metabolism; Glutathione metabolism; Starch and sucrose metabolism; N-Glycan biosynthesis; Other glycan degradation; Various types of N-glycan biosynthesis; Other types of O-glycan biosynthesis; Mannose type O-glycan biosynthesis; Amino sugar and nucleotide sugar metabolism; Glycosaminoglycan degradation; Biosynthesis of various nucleotide sugars; Glycerolipid metabolism; Inositol phosphate metabolism; Glycosylphosphatidylinositol (GPI)-anchor biosynthesis; Glycerophospholipid metabolism; Ether lipid metabolism; Arachidonic acid metabolism; alpha-Linolenic acid metabolism; Sphingolipid metabolism; Glycosphingolipid biosynthesis - ganglio series; Pyruvate metabolism; Glyoxylate and dicarboxylate metabolism; Propanoate metabolism; Butanoate metabolism; One carbon pool by folate; Methane metabolism; Carbon fixation by Calvin cycle; Thiamine metabolism; Riboflavin metabolism; Vitamin B6 metabolism; Nicotinate and nicotinamide metabolism; Pantothenate and CoA biosynthesis; Biotin metabolism; Lipoic acid metabolism; Folate biosynthesis; Atrazine degradation; Porphyrin metabolism; Terpenoid backbone biosynthesis; Sesquiterpenoid and triterpenoid biosynthesis; Nitrogen metabolism; Sulfur metabolism; Biosynthesis of various plant secondary metabolites; Biosynthesis of unsaturated fatty acids
